MYb121 (Mvgnu/glyclact): Glycerophospholipid metabolism (part 1 of 2)
Organism: an organism or community that the file does not name
159 reactions and 31 genes.
The model file names no subsystems; reactions are grouped by the subsystem or pathway that their identifiers have in BiGG, VMH, KEGG or MetaCyc, so a group may be only a fragment of its pathway.

- 2-Acyl-sn-glycero-3-phosphoglycerol (n-C16:1) + Cis-hexadec-9-enoyl-[acyl-carrier protein] (n-C16:1) -> Acyl carrier protein + Phosphatidylglycerol (dihexadec-9-enoyl, n-C16:1) in the cytosol. 2 acyl acyl carrier protein glycerophospho glycerol acyltransferase  n C160, encoded by IDEJOOOH_02423.
- 2-Acyl-sn-glycero-3-phosphoethanolamine (n-C16:1) + Cis-hexadec-9-enoyl-[acyl-carrier protein] (n-C16:1) -> Acyl carrier protein + Phosphatidylethanolamine (dihexadec-9enoyl, n-C16:1) in the cytosol. 2 acyl acyl carrier protein glycerophospho glycerol acyltransferase  n C160, encoded by IDEJOOOH_02423.
- 2-Acyl-sn-glycero-3-phosphoethanolamine (n-C14:0) + ATP + Tetradecanoate (n-C14:0) -> AMP + Phosphatidylethanolamine (ditetradecanoyl, n-C14:0) + Diphosphate in the cytosol. 2-acyl-glycerophospho-ethanolamine acyltransferase (n-C14:0), encoded by IDEJOOOH_02219. MetaNetX MNXR94758.
- 2-Acyl-sn-glycero-3-phosphoethanolamine (n-C16:0) + ATP + Hexadecanoate (n-C16:0) -> AMP + Phosphatidylethanolamine (dihexadecanoyl, n-C16:0) + Diphosphate in the cytosol. 2-acyl-glycerophospho-ethanolamine acyltransferase (n-C16:0) (EC 2.3.1.40), encoded by IDEJOOOH_02219. MetaNetX MNXR94760.
- 2-Acyl-sn-glycero-3-phosphoethanolamine (n-C18:0) + ATP + Octadecanoate (n-C18:0) -> AMP + Phosphatidylethanolamine (dioctadecanoyl, n-C18:0) + Diphosphate in the cytosol. 2-acyl-glycerophospho-ethanolamine acyltransferase (n-C18:0) (EC 2.3.1.40), encoded by IDEJOOOH_02219. MetaNetX MNXR94762.
- 2-Acyl-sn-glycero-3-phosphoethanolamine (n-C18:1) + ATP + Octadecenoate (n-C18:1) -> AMP + Phosphatidylethanolamine (dioctadec-11-enoyl, n-C18:1) + Diphosphate in the cytosol. 2-acyl-glycerophospho-ethanolamine acyltransferase (n-C18:1), encoded by IDEJOOOH_02219. MetaNetX MNXR94763.
- 2-Acyl-sn-glycero-3-phosphoglycerol (n-C14:0) + ATP + Tetradecanoate (n-C14:0) -> AMP + Phosphatidylglycerol (ditetradecanoyl, n-C14:0) + Diphosphate in the cytosol. 2-acyl-glycerophospho-glycerol acyltransferase (n-C14:0), encoded by IDEJOOOH_02219. MetaNetX MNXR94772.
- 2-Acyl-sn-glycero-3-phosphoglycerol (n-C16:0) + ATP + Hexadecanoate (n-C16:0) -> AMP + Phosphatidylglycerol (dihexadecanoyl, n-C16:0) + Diphosphate in the cytosol. 2-acyl-glycerophospho-glycerol acyltransferase (n-C16:0), encoded by IDEJOOOH_02219. MetaNetX MNXR94774.
- 2 Phosphatidylglycerol (dihexadecanoyl, n-C16:0) <-> Cardiolipin (tetrahexadecanoyl, n-C16:0) + Glycerol in the cytosol. Cardiolipin synthase (n-C16:0), no gene assigned. MetaNetX MNXR96784.
- CDP-1,2-dihexadecanoylglycerol + Phosphatidylglycerol (dihexadecanoyl, n-C16:0) <-> Cardiolipin (tetrahexadecanoyl, n-C16:0) + CMP + H+ in the cytosol. CLS, no gene assigned.
- 2-Acyl-sn-glycero-3-phosphoglycerol (n-C18:0) + ATP + Octadecanoate (n-C18:0) -> AMP + Phosphatidylglycerol (dioctadecanoyl, n-C18:0) + Diphosphate in the cytosol. 2-acyl-glycerophospho-glycerol acyltransferase (n-C18:0), encoded by IDEJOOOH_02219. MetaNetX MNXR94776.
- 2-Acyl-sn-glycero-3-phosphoglycerol (n-C18:1) + ATP + Octadecenoate (n-C18:1) -> AMP + Phosphatidylglycerol (dioctadec-11-enoyl, n-C18:1) + Diphosphate in the cytosol. 2-acyl-glycerophospho-glycerol acyltransferase (n-C18:1), encoded by IDEJOOOH_02219. MetaNetX MNXR94777.
- Dodecanoyl-ACP (n-C12:0ACP) + H+ + Phosphate -> Acyl carrier protein + Dodecanoly-phosphate (n-C12:0) in the cytosol. Acyl-(acyl carrier protein):phosphate acyltransferase (C12:0), encoded by IDEJOOOH_00627 and IDEJOOOH_00631. MetaNetX MNXR95395.
- Dodecanoly-phosphate (n-C12:0) + Glycerol 3-phosphate -> 1-dodecanoyl-sn-glycerol 3-phosphate + H+ + Phosphate in the cytosol. Acyl-phosphate:glycerol-3-phosphate acyltransferase (C12:0), encoded by IDEJOOOH_02498. MetaNetX MNXR95869.
- 1-dodecanoyl-sn-glycerol 3-phosphate + Dodecanoyl-ACP (n-C12:0ACP) -> Acyl carrier protein + 1,2-didodecanoyl-sn-glycerol 3-phosphate in the cytosol. 1-tetradecanoyl-sn-glycerol 3-phosphate O-acyltransferase (n-C12:0) (EC 2.3.1.51), encoded by IDEJOOOH_02452. MetaNetX MNXR95558.
- CTP + H+ + 1,2-didodecanoyl-sn-glycerol 3-phosphate -> CDP-1,2-didodecanoylglycerol + Diphosphate in the cytosol. CDP-diacylglycerol synthetase (n-C12:0) (EC 2.7.7.41), encoded by IDEJOOOH_00836 or IDEJOOOH_03579. MetaNetX MNXR97154.
- CDP-1,2-didodecanoylglycerol + H2O -> CMP + 2 H+ + 1,2-didodecanoyl-sn-glycerol 3-phosphate in the cytosol. CDP-Diacylglycerol pyrophostatase (n-C12:0) (EC 3.6.1.26), encoded by IDEJOOOH_04337. MetaNetX MNXR96500.
- H2O + 1,2-didodecanoyl-sn-glycerol 3-phosphate -> 1,2-Diacyl-sn-glycerol (didodecanoyl, n-C12:0) + Phosphate in the cytosol. Phosphatidate phosphatase (n-C12:0), encoded by IDEJOOOH_01571. MetaNetX MNXR102347.
- 1,2-Diacyl-sn-glycerol (didodecanoyl, n-C12:0) + ATP -> ADP + H+ + 1,2-didodecanoyl-sn-glycerol 3-phosphate in the cytosol. Diacylglycerol kinase (n-C12:0), encoded by IDEJOOOH_02334 or IDEJOOOH_04020. MetaNetX MNXR97091.
- CDP-1,2-didodecanoylglycerol + Glycerol 3-phosphate -> CMP + H+ + Phosphatidylglycerophosphate (didodecanoyl, n-C12:0) in the cytosol. Phosphatidylglycerol synthase (n-C12:0) (EC 2.7.8.5), encoded by IDEJOOOH_00711 or IDEJOOOH_00837. MetaNetX MNXR102589.
- H2O + Phosphatidylglycerophosphate (didodecanoyl, n-C12:0) -> Phosphatidylglycerol (didodecanoyl, n-C12:0) + Phosphate in the cytosol. Phosphatidylglycerol phosphate phosphatase (n-C14:0) (EC 3.1.3.27), encoded by IDEJOOOH_01346 or IDEJOOOH_01571. MetaNetX MNXR102560.
- CDP-1,2-didodecanoylglycerol + L-Serine -> CMP + H+ + Phosphatidylserine (didodecanoyl, n-C12:0) in the cytosol. Phosphatidylserine syntase (n-C12:0) (EC 2.7.8.8), encoded by IDEJOOOH_03606. MetaNetX MNXR103266.
- H+ + Phosphatidylserine (didodecanoyl, n-C12:0) -> CO2 + Phosphatidylethanolamine (didodecanoyl, n-C12:0) in the cytosol. Phosphatidylserine decarboxylase (n-C12:0) (EC 4.1.1.65), encoded by IDEJOOOH_04631. MetaNetX MNXR103229.
- Dodecanoly-phosphate (n-C12:0) + H2O -> Dodecanoate (n-C12:0) + 2 H+ + Phosphate in the cytosol. Acylphosphatase (C12:0), encoded by IDEJOOOH_00737. MetaNetX MNXR95876.
- 2-Acyl-sn-glycero-3-phosphoethanolamine (n-C12:0) + ATP + Dodecanoate (n-C12:0) -> AMP + Phosphatidylethanolamine (didodecanoyl, n-C12:0) + Diphosphate in the cytosol. 2-acyl-glycerophospho-ethanolamine acyltransferase (n-C12:0), encoded by IDEJOOOH_02219. MetaNetX MNXR94757.
- 2-Acyl-sn-glycero-3-phosphoglycerol (n-C12:0) + ATP + Dodecanoate (n-C12:0) -> AMP + Phosphatidylglycerol (didodecanoyl, n-C12:0) + Diphosphate in the cytosol. 2-acyl-glycerophospho-glycerol acyltransferase (n-C12:0), encoded by IDEJOOOH_02219. MetaNetX MNXR94771.
- H+ + Phosphate + Cis-tetradec-7-enoyl-[acyl-carrier protein] (n-C14:1) -> Acyl carrier protein + Tetradecanoyl-phosphate (n-C14:1) in the cytosol. Acyl-(acyl carrier protein):phosphate acyltransferase (C14:1), encoded by IDEJOOOH_00627 and IDEJOOOH_00631. MetaNetX MNXR95397.
- Glycerol 3-phosphate + Tetradecanoyl-phosphate (n-C14:1) -> 1-tetradec-7-enoyl-sn-glycerol 3-phosphate + H+ + Phosphate in the cytosol. Acyl-phosphate:glycerol-3-phosphate acyltransferase (C14:1), encoded by IDEJOOOH_02498. MetaNetX MNXR95871.
- 1-tetradec-7-enoyl-sn-glycerol 3-phosphate + Cis-tetradec-7-enoyl-[acyl-carrier protein] (n-C14:1) -> Acyl carrier protein + 1,2-ditetradec-7-enoyl-sn-glycerol 3-phosphate in the cytosol. 1-tetradec-7-enoyl-sn-glycerol 3-phosphate O-acyltransferase (n-C14:1) (EC 2.3.1.51), encoded by IDEJOOOH_02452. MetaNetX MNXR95560.
- CTP + H+ + 1,2-ditetradec-7-enoyl-sn-glycerol 3-phosphate -> CDP-1,2-ditetradec-7-enoylglycerol + Diphosphate in the cytosol. CDP-diacylglycerol synthetase (n-C14:1) (EC 2.7.7.41), encoded by IDEJOOOH_00836 or IDEJOOOH_03579. MetaNetX MNXR97156.
- CDP-1,2-ditetradec-7-enoylglycerol + H2O -> CMP + 2 H+ + 1,2-ditetradec-7-enoyl-sn-glycerol 3-phosphate in the cytosol. CDP-Diacylglycerol pyrophostatase (n-C14:1) (EC 3.6.1.26), encoded by IDEJOOOH_04337. MetaNetX MNXR96502.
- H2O + 1,2-ditetradec-7-enoyl-sn-glycerol 3-phosphate -> 1,2-Diacyl-sn-glycerol (ditetradec-7-enoyl, n-C14:1) + Phosphate in the cytosol. Phosphatidate phosphatase (n-C14:1), encoded by IDEJOOOH_01571. MetaNetX MNXR102349.
- 1,2-Diacyl-sn-glycerol (ditetradec-7-enoyl, n-C14:1) + ATP -> ADP + H+ + 1,2-ditetradec-7-enoyl-sn-glycerol 3-phosphate in the cytosol. Diacylglycerol kinase (n-C14:1), encoded by IDEJOOOH_02334 or IDEJOOOH_04020. MetaNetX MNXR97093.
- CDP-1,2-ditetradec-7-enoylglycerol + Glycerol 3-phosphate -> CMP + H+ + Phosphatidylglycerophosphate (ditetradec-7-enoyl, n-C14:1) in the cytosol. Phosphatidylglycerol synthase (n-C14:1), encoded by IDEJOOOH_00711 or IDEJOOOH_00837. MetaNetX MNXR102591.
- H2O + Phosphatidylglycerophosphate (ditetradec-7-enoyl, n-C14:1) -> Phosphatidylglycerol (ditetradec-7-enoyl, n-C14:1) + Phosphate in the cytosol. Phosphatidylglycerol phosphate phosphatase (n-C14:1), encoded by IDEJOOOH_01346 or IDEJOOOH_01571. MetaNetX MNXR102562.
- CDP-1,2-ditetradec-7-enoylglycerol + L-Serine -> CMP + H+ + Phosphatidylserine (ditetradec-7-enoyl, n-C14:1) in the cytosol. Phosphatidylserine syntase (n-C14:1), encoded by IDEJOOOH_03606. MetaNetX MNXR103268.
- H+ + Phosphatidylserine (ditetradec-7-enoyl, n-C14:1) -> CO2 + Phosphatidylethanolamine (ditetradec-7-enoyl, n-C14:1) in the cytosol. Phosphatidylserine decarboxylase (n-C14:1), encoded by IDEJOOOH_04631. MetaNetX MNXR103231.
- H2O + Tetradecanoyl-phosphate (n-C14:1) -> 2 H+ + Phosphate + Tetradecenoate (n-C14:1) in the cytosol. Acylphosphatase (C14:1), encoded by IDEJOOOH_00737. MetaNetX MNXR95878.
- 2-Acyl-sn-glycero-3-phosphoethanolamine (n-C14:1) + ATP + Tetradecenoate (n-C14:1) -> AMP + Phosphatidylethanolamine (ditetradec-7-enoyl, n-C14:1) + Diphosphate in the cytosol. 2-acyl-glycerophospho-ethanolamine acyltransferase (n-C14:1), encoded by IDEJOOOH_02219. MetaNetX MNXR94759.
- 2-Acyl-sn-glycero-3-phosphoglycerol (n-C14:1) + ATP + Tetradecenoate (n-C14:1) -> AMP + Phosphatidylglycerol (ditetradec-7-enoyl, n-C14:1) + Diphosphate in the cytosol. 2-acyl-glycerophospho-glycerol acyltransferase (n-C14:1), encoded by IDEJOOOH_02219. MetaNetX MNXR94773.
- H+ + Cis-hexadec-9-enoyl-[acyl-carrier protein] (n-C16:1) + Phosphate -> Acyl carrier protein + Hexadecanoyl-phosphate (n-C16:1) in the cytosol. Acyl-(acyl carrier protein):phosphate acyltransferase (C16:1), encoded by IDEJOOOH_00627 and IDEJOOOH_00631. MetaNetX MNXR95399.
- Glycerol 3-phosphate + Hexadecanoyl-phosphate (n-C16:1) -> 1-hexadec-9-enoyl-sn-glycerol 3-phosphate + H+ + Phosphate in the cytosol. Acyl-phosphate:glycerol-3-phosphate acyltransferase (C16:1), encoded by IDEJOOOH_02498. MetaNetX MNXR95873.
- 1-hexadec-9-enoyl-sn-glycerol 3-phosphate + Cis-hexadec-9-enoyl-[acyl-carrier protein] (n-C16:1) -> Acyl carrier protein + 1,2-dihexadec-9-enoyl-sn-glycerol 3-phosphate in the cytosol. 1-hexadec-7-enoyl-sn-glycerol 3-phosphate O-acyltransferase (n-C16:1) (EC 2.3.1.51), encoded by IDEJOOOH_00835 or IDEJOOOH_02452. MetaNetX MNXR95564.
- CTP + H+ + 1,2-dihexadec-9-enoyl-sn-glycerol 3-phosphate -> CDP-1,2-dihexadec-9-enoylglycerol + Diphosphate in the cytosol. CDP-diacylglycerol synthetase (n-C16:1) (EC 2.7.7.41), encoded by IDEJOOOH_00836 or IDEJOOOH_03579. MetaNetX MNXR97159.
- CDP-1,2-dihexadec-9-enoylglycerol + H2O -> CMP + 2 H+ + 1,2-dihexadec-9-enoyl-sn-glycerol 3-phosphate in the cytosol. CDP-Diacylglycerol pyrophostatase (n-C16:1) (EC 3.6.1.26), encoded by IDEJOOOH_04337. MetaNetX MNXR96505.
- H2O + 1,2-dihexadec-9-enoyl-sn-glycerol 3-phosphate -> 1,2-Diacyl-sn-glycerol (dihexadec-9-enoyl, n-C16:1) + Phosphate in the cytosol. Phosphatidate phosphatase (n-C16:1), encoded by IDEJOOOH_01571 or IDEJOOOH_03338. MetaNetX MNXR102353.
- 1,2-Diacyl-sn-glycerol (dihexadec-9-enoyl, n-C16:1) + ATP -> ADP + H+ + 1,2-dihexadec-9-enoyl-sn-glycerol 3-phosphate in the cytosol. Diacylglycerol kinase (n-C16:1), encoded by IDEJOOOH_02334 or IDEJOOOH_04020. MetaNetX MNXR97097.
- CDP-1,2-dihexadec-9-enoylglycerol + Glycerol 3-phosphate -> CMP + H+ + Phosphatidylglycerophosphate (dihexadec-9-enoyl, n-C16:1) in the cytosol. Phosphatidylglycerol synthase (n-C16:1) (EC 2.7.8.5), encoded by IDEJOOOH_00711 or IDEJOOOH_00837. MetaNetX MNXR102594.
- H2O + Phosphatidylglycerophosphate (dihexadec-9-enoyl, n-C16:1) -> Phosphatidylglycerol (dihexadec-9-enoyl, n-C16:1) + Phosphate in the cytosol. Phosphatidylglycerol phosphate phosphatase (n-C16:1) (EC 3.1.3.27), encoded by IDEJOOOH_01346 or IDEJOOOH_01571. MetaNetX MNXR102565.
- CDP-1,2-dihexadec-9-enoylglycerol + L-Serine -> CMP + H+ + Phosphatidylserine (dihexadec-9-enoyl, n-C16:1) in the cytosol. Phosphatidylserine syntase (n-C16:1) (EC 2.7.8.8), encoded by IDEJOOOH_03606. MetaNetX MNXR103270.
- H+ + Phosphatidylserine (dihexadec-9-enoyl, n-C16:1) -> CO2 + Phosphatidylethanolamine (dihexadec-9enoyl, n-C16:1) in the cytosol. Phosphatidylserine decarboxylase (n-C16:1) (EC 4.1.1.65), encoded by IDEJOOOH_04631. MetaNetX MNXR103233.
- H2O + Hexadecanoyl-phosphate (n-C16:1) -> 2 H+ + Hexadecenoate (n-C16:1) + Phosphate in the cytosol. Acylphosphatase (C16:1), encoded by IDEJOOOH_00737. MetaNetX MNXR95880.
- 2-Acyl-sn-glycero-3-phosphoethanolamine (n-C16:1) + ATP + Hexadecenoate (n-C16:1) -> AMP + Phosphatidylethanolamine (dihexadec-9enoyl, n-C16:1) + Diphosphate in the cytosol. 2-acyl-glycerophospho-ethanolamine acyltransferase (n-C16:1), encoded by IDEJOOOH_02219. MetaNetX MNXR94761.
- 2-Acyl-sn-glycero-3-phosphoglycerol (n-C16:1) + ATP + Hexadecenoate (n-C16:1) -> AMP + Phosphatidylglycerol (dihexadec-9-enoyl, n-C16:1) + Diphosphate in the cytosol. 2-acyl-glycerophospho-glycerol acyltransferase (n-C16:1), encoded by IDEJOOOH_02219. MetaNetX MNXR94775.
- Acetol cytosol + H+ + NADH -> (R)-Propane-1,2-diol + NAD+ in the cytosol. Aldose reductase (acetol), encoded by IDEJOOOH_01730. MetaNetX MNXR95790.
- Sn-Glycero-3-phosphocholine + H2O -> Choline + Glycerol 3-phosphate + H+ in the cytosol. Glycerophosphodiester phosphodiesterase (Glycerophosphocholine) (EC 3.1.4.2, 3.1.4.46), encoded by IDEJOOOH_02715. Rhea 16061, 16062; KEGG R01030; MetaNetX MNXR100410.
- Dodecanoyl-ACP (n-C12:0ACP) + Glycerol 3-phosphate -> 1-dodecanoyl-sn-glycerol 3-phosphate + Acyl carrier protein in the cytosol. Glycerol-3-phosphate acyltransferase (C12:0) (EC 2.3.1.15), encoded by IDEJOOOH_04019 or (IDEJOOOH_00627 and IDEJOOOH_04019). MetaNetX MNXR99854.
- Glycerol 3-phosphate + Cis-tetradec-7-enoyl-[acyl-carrier protein] (n-C14:1) -> 1-tetradec-7-enoyl-sn-glycerol 3-phosphate + Acyl carrier protein in the cytosol. Glycerol-3-phosphate acyltransferase (C14:1) (EC 2.3.1.15), encoded by IDEJOOOH_04019 or (IDEJOOOH_00627 and IDEJOOOH_04019). MetaNetX MNXR99856.
- Glycerol 3-phosphate + Cis-hexadec-9-enoyl-[acyl-carrier protein] (n-C16:1) -> 1-hexadec-9-enoyl-sn-glycerol 3-phosphate + Acyl carrier protein in the cytosol. Glycerol-3-phosphate acyltransferase (C16:1) (EC 2.3.1.15), encoded by IDEJOOOH_04019 or (IDEJOOOH_00627 and IDEJOOOH_04019). MetaNetX MNXR99859.
- CDP-1,2-ditetradecanoylglycerol + Glycerol 3-phosphate -> CMP + H+ + Phosphatidylglycerophosphate (ditetradecanoyl, n-C14:0) in the cytosol. Phosphatidylglycerol synthase (n-C14:0), encoded by IDEJOOOH_00711 or IDEJOOOH_00837. MetaNetX MNXR102590.
- H2O + Phosphatidylglycerophosphate (ditetradecanoyl, n-C14:0) -> Phosphatidylglycerol (ditetradecanoyl, n-C14:0) + Phosphate in the cytosol. Phosphatidylglycerol phosphate phosphatase (n-C14:0), encoded by IDEJOOOH_01346 or IDEJOOOH_01571. MetaNetX MNXR102561.
- CDP-1,2-dihexadecanoylglycerol + Glycerol 3-phosphate -> CMP + H+ + Phosphatidylglycerophosphate (dihexadecanoyl, n-C16:0) in the cytosol. Phosphatidylglycerol synthase (n-C16:0) (EC 2.7.8.5), encoded by IDEJOOOH_00711 or IDEJOOOH_00837. MetaNetX MNXR102592.
- H2O + Phosphatidylglycerophosphate (dihexadecanoyl, n-C16:0) -> Phosphatidylglycerol (dihexadecanoyl, n-C16:0) + Phosphate in the cytosol. Phosphatidylglycerol phosphate phosphatase (n-C16:0) (EC 3.1.3.27), encoded by IDEJOOOH_01346 or IDEJOOOH_01571 or IDEJOOOH_02421. MetaNetX MNXR102563.
- CDP-1,2-dioctadecanoylglycerol + Glycerol 3-phosphate -> CMP + H+ + Phosphatidylglycerophosphate (dioctadecanoyl, n-C18:0) in the cytosol. Phosphatidylglycerol synthase (n-C18:0) (EC 2.7.8.5), encoded by IDEJOOOH_00711 or IDEJOOOH_00837. MetaNetX MNXR102595.
- H2O + Phosphatidylglycerophosphate (dioctadecanoyl, n-C18:0) -> Phosphatidylglycerol (dioctadecanoyl, n-C18:0) + Phosphate in the cytosol. Phosphatidylglycerol phosphate phosphatase (n-C18:0) (EC 3.1.3.27), encoded by IDEJOOOH_01346 or IDEJOOOH_01571. MetaNetX MNXR102566.
- CDP-1,2-dioctadec-11-enoylglycerol + Glycerol 3-phosphate -> CMP + H+ + Phosphatidylglycerophosphate (dioctadec-11-enoyl, n-C18:1) in the cytosol. Phosphatidylglycerol synthase (n-C18:1) (EC 2.7.8.5), encoded by IDEJOOOH_00711 or IDEJOOOH_00837. MetaNetX MNXR102596.
- H2O + Phosphatidylglycerophosphate (dioctadec-11-enoyl, n-C18:1) -> Phosphatidylglycerol (dioctadec-11-enoyl, n-C18:1) + Phosphate in the cytosol. Phosphatidylglycerol phosphate phosphatase (n-C18:1) (EC 3.1.3.27), encoded by IDEJOOOH_01346 or IDEJOOOH_01571. MetaNetX MNXR102567.
- Glycerophosphoserine + H2O -> Glycerol 3-phosphate + H+ + L-Serine in the cytosol. Glycerophosphodiester phosphodiesterase (Glycerophosphoserine) (EC 3.1.4.46), encoded by IDEJOOOH_02715. Rhea 29875, 29876; MetaNetX MNXR100412.
- Sn-Glycero-3-phospho-1-inositol + H2O -> Glycerol 3-phosphate + H+ + Myo-Inositol in the cytosol. Glycerophosphodiester phosphodiesterase (Glycerophosphoinositol) (EC 3.1.4.44), encoded by IDEJOOOH_02715. Rhea 16501, 16502; KEGG R01193; MetaNetX MNXR100414.
- CDP-1,2-dihexadecanoylglycerol + Myo-Inositol -> CMP + H+ + Phosphatidyl 1D myo inositol in the cytosol. CDPPT160, encoded by IDEJOOOH_00837. MetaNetX MNXR96560.
- Sn-Glycero-3-phospho-1-inositol + H2O -> Glycerol 3-phosphate + H+ + Myo-Inositol in the periplasm. Glycerophosphodiester phosphodiesterase (Glycerophosphoinositol) (EC 3.1.4.44), no gene assigned. Rhea 16501, 16502; KEGG R01193; MetaNetX MNXR100414.
- 2-dodecanoyl-sn-glycerol 3-phosphate + H2O -> Dodecanoate (n-C12:0) + Glycerol 3-phosphate + 2 H+ in the cytosol. Lysophospholipase L2 (2-acylglycerophosphotidate, n-C12:0) (EC 3.1.1.5), encoded by IDEJOOOH_04413. MetaNetX MNXR101162.
- 2-tetradec-7-enoyl-sn-glycerol 3-phosphate + H2O -> Glycerol 3-phosphate + 2 H+ + Tetradecenoate (n-C14:1) in the cytosol. Lysophospholipase L2 (2-acylglycerophosphotidate, n-C14:1) (EC 3.1.1.5), encoded by IDEJOOOH_04413. MetaNetX MNXR101164.
- 2-hexadec-9-enoyl-sn-glycerol 3-phosphate + H2O -> Glycerol 3-phosphate + 2 H+ + Hexadecenoate (n-C16:1) in the cytosol. Lysophospholipase L2 (2-acylglycerophosphotidate, n-C16:1), encoded by IDEJOOOH_04413. MetaNetX MNXR101166.
- 2-Acyl-sn-glycero-3-phosphoethanolamine (n-C12:0) + H2O -> Dodecanoate (n-C12:0) + Sn-Glycero-3-phosphoethanolamine + H+ in the cytosol. Lysophospholipase L2 (2-acylglycerophosphoethanolamine, n-C12:0), encoded by IDEJOOOH_04413. MetaNetX MNXR101183.
- Sn-Glycero-3-phosphoethanolamine + H2O -> Ethanolamine + Glycerol 3-phosphate + H+ in the cytosol. Glycerophosphodiester phosphodiesterase (Glycerophosphoethanolamine) (EC 3.1.4.2, 3.1.4.46), encoded by IDEJOOOH_02715. Rhea 29319, 29320; KEGG R01470; MetaNetX MNXR100411.
- 2-Acyl-sn-glycero-3-phosphoethanolamine (n-C14:1) + H2O -> Sn-Glycero-3-phosphoethanolamine + H+ + Tetradecenoate (n-C14:1) in the cytosol. Lysophospholipase L2 (2-acylglycerophosphoethanolamine, n-C14:1), encoded by IDEJOOOH_04413. MetaNetX MNXR101185.
- 2-Acyl-sn-glycero-3-phosphoethanolamine (n-C16:1) + H2O -> Sn-Glycero-3-phosphoethanolamine + H+ + Hexadecenoate (n-C16:1) in the cytosol. Lysophospholipase L2 (2-acylglycerophosphoethanolamine, n-C16:1), encoded by IDEJOOOH_04413. MetaNetX MNXR101187.
- 2-Acyl-sn-glycero-3-phosphoglycerol (n-C12:0) + H2O -> Dodecanoate (n-C12:0) + Glycerophosphoglycerol + H+ in the cytosol. Lysophospholipase L2 (2-acylglycerophosphoglycerol, n-C12:0), encoded by IDEJOOOH_04413. MetaNetX MNXR101190.
- Glycerophosphoglycerol + H2O -> Glycerol 3-phosphate + Glycerol + H+ in the cytosol. Glycerophosphodiester phosphodiesterase (Glycerophosphoglycerol) (EC 3.1.4.46), encoded by IDEJOOOH_02715. MetaNetX MNXR100413.
- 2-Acyl-sn-glycero-3-phosphoglycerol (n-C14:1) + H2O -> Glycerophosphoglycerol + H+ + Tetradecenoate (n-C14:1) in the cytosol. Lysophospholipase L2 (2-acylglycerophosphoglycerol, n-C14:1), encoded by IDEJOOOH_04413. MetaNetX MNXR101192.